One subsystem of Path2Models BMID000000141320, a genome-scale metabolic model of Syntrophobotulus glycolicus (strain DSM 8271 / FlGlyR): 10 reactions and 16 genes.
The model assigns no subsystems; reactions are grouped by the KEGG pathway of their KEGG reaction, so a group may be only a fragment of its pathway. Arrows are two-way because the pipeline did not curate directions.

1. Hydrogen selenide:NADP+ oxidoreductase, EC 1.8.1.2, 1.8.1.9
   2 H(+) + 3 H2O + 3 NADP(+) + hydrogen selenide <=> 5 H(+) + selenous acid + 3 NADPH  (intracellular)
   Genes: Sgly_1491 or Sgly_1787

2. R09367
   H(+) + selenous acid + 4 glutathione <=> glutathione disulfide(2-) + 3 H2O + selenodiglutathione(2-)  (intracellular)

3. Selenomethionine methanethiol-lyase (deaminating), EC 4.4.1.1, 4.4.1.11
   NH4(+) + 2-oxobutanoate + methylselenol <=> L-selenomethionine + H2O  (intracellular)
   Genes: Sgly_0928

4. Selenomethionine:tRNAMet ligase (AMP-forming), EC 6.1.1.10
   diphosphate(3-) + AMP + Sem-tRNA(Met) <=> L-selenomethionine + ATP + tRNA(Met)  (intracellular)
   Genes: Sgly_0174

5. 5-methyltetrahydropteroyltri-L-glutamate:L-selenohomocysteine Se-methyltransferase, EC 2.1.1.13, 2.1.1.14
   5 H(+) + L-selenomethionine + tetrahydropteroyltri-L-glutamate(4-) <=> 5 H(+) + selenohomocysteine + 5-methyltetrahydropteroyltri-L-glutamate(4-)  (intracellular)
   Genes: Sgly_2813 or Sgly_2860 or MetaCyc_GHJ4_2923_MONOMER

6. Selenocystathionine L-homocysteine-lyase (deaminating), EC 4.4.1.8
   2 H(+) + NH4(+) + pyruvate + selenohomocysteine <=> 2 H(+) + L-selenocystathionine + H2O  (intracellular)
   Genes: Sgly_0957 or Sgly_2811 or MetaCyc_GHJ4_982_MONOMER or MetaCyc_GHJ4_2848_MONOMER or MetaCyc_GHJ4_2874_MONOMER

7. O-phosphorylhomoserine:selenocysteine Se-(3-amino-3-carboxypropyl)transferase, EC 2.5.1.-, 2.5.1.48
   H(+) + O-phosphonato-L-homoserine(2-) + L-selenocysteine zwitterion <=> H(+) + L-selenocystathionine + phosphate  (intracellular)
   Genes: Sgly_2784

8. O4-succinyl-L-homoserine:L-selenocysteine Se-(3-amino-3-carboxypropyl)transferase, EC 2.5.1.48
   H(+) + L-selenocystathionine + succinate(2-) <=> L-selenocysteine zwitterion + O-succinyl-L-homoserinate(1-)  (intracellular)
   Genes: Sgly_2784

9. ATP:selenate adenylyltransferase, EC 2.7.7.4
   2 H(+) + selenic acid + ATP <=> 2 H(+) + diphosphate(3-) + adenosine 5'-phosphoselenate  (intracellular)
   Genes: Sgly_0506 or Sgly_0507 or MetaCyc_GHJ4_532_MONOMER

10. methaneselenol:NADP+ oxidoreductase, EC 1.8.1.9
   2 H2O + 2 NADP(+) + methylselenol <=> 2 H(+) + Methylselenic acid + 2 NADPH  (intracellular)
   Genes: Sgly_1491 or Sgly_1787

Subsystem: Selenocompound metabolism